One subsystem of KBase model GCF_001443605.1, a genome-scale metabolic model of Salinivirga cyanobacteriivorans: 11 reactions and 11 genes.
The model file names no subsystems; reactions are grouped by the subsystem or pathway that their identifiers have in BiGG, VMH, KEGG or MetaCyc, so a group may be only a fragment of its pathway.

1. (S)-malate:NAD+ oxidoreductase, EC 1.1.1.299, 1.1.1.37
   NAD + L-Malate ⇌ NADH + Oxaloacetate + H+  (cytosol)
   Genes: L21SP5_RS14600 and L21SP5_RS14605

2. acetyl-CoA:oxaloacetate C-acetyltransferase (thioester-hydrolysing), EC 2.3.3.1, 2.3.3.16, 2.3.3.3
   H2O + Acetyl-CoA + Oxaloacetate → CoA + H+ + Citrate  (cytosol)
   Genes: L21SP5_RS12890

3. citrate hydro-lyase (cis-aconitate-forming), EC 4.2.1.3, 4.2.1.4
   Citrate ⇌ H2O + cis-Aconitate  (cytosol)
   Genes: L21SP5_RS18540 and L21SP5_RS12895

4. isocitrate hydro-lyase (cis-aconitate-forming), EC 4.2.1.3
   Isocitrate ⇌ H2O + cis-Aconitate  (cytosol)
   Genes: L21SP5_RS18540 and L21SP5_RS12895

5. Succinate:CoA ligase (ADP-forming), EC 6.2.1.5
   ATP + CoA + Succinate ⇌ ADP + Phosphate + Succinyl-CoA  (cytosol)
   Genes: L21SP5_RS17335 and L21SP5_RS12440

6. succinyl-CoA:enzyme N6-(dihydrolipoyl)lysine S-succinyltransferase, EC 2.3.1.61
   Succinyl-CoA + Dihydrolipoamide ⇌ CoA + S-Succinyldihydrolipoamide  (cytosol)
   Genes: L21SP5_RS16115

7. 3-Carboxy-1-hydroxypropyl-ThPP:lipoamde, EC 1.2.4.2
   Lipoamide + 3-Carboxy-1-hydroxypropyl-ThPP ⇌ TPP + S-Succinyldihydrolipoamide  (cytosol)
   Genes: L21SP5_RS16110

8. 2-Oxoglutarate:Thiamin diphosphate 2-oxidoreductase(decarboxylating, EC 1.2.4.2
   2-Oxoglutarate + TPP + H+ → CO2 + 3-Carboxy-1-hydroxypropyl-ThPP  (cytosol)
   Genes: L21SP5_RS16110

9. (S)-malate hydro-lyase (fumarate-forming), EC 4.2.1.2
   L-Malate ⇌ H2O + Fumarate  (cytosol)
   Genes: L21SP5_RS12360

10. Isocitrate:NADP+ oxidoreductase (decarboxylating), EC 1.1.1.42
   NADP + Isocitrate ⇌ NADPH + H+ + Oxalosuccinate  (cytosol)
   Genes: L21SP5_RS16795

11. oxalosuccinate carboxy-lyase (2-oxoglutarate-forming), EC 1.1.1.42, 4.1.1.-
   H+ + Oxalosuccinate → CO2 + 2-Oxoglutarate  (cytosol)
   Genes: L21SP5_RS16795

Subsystem: Citrate cycle (TCA cycle)